One subsystem of 2702.424 (emmamglass/bacterialvaginosis_interactions), a genome-scale metabolic model of Gardnerella vaginalis: 4 reactions and 4 genes.
The model file names no subsystems; reactions are grouped by the subsystem or pathway that their identifiers have in BiGG, VMH, KEGG or MetaCyc, so a group may be only a fragment of its pathway.
Identifiers like gva:HMPREF0424_0663 are KEGG genes, often of other species, which seem to stand in for this genome's matching genes.

1. 2-Hydroxybutyrate:NAD+ oxidoreductase, EC 1.1.1.27
   2-Hydroxybutyrate + NAD ⇌ NADH + H+ + 2-Oxobutyrate  (cytosol)
   Genes: gva:HMPREF0424_0663

2. 2-Oxobutanoate formate lyase, EC 2.3.1.-, 2.3.1.54
   2-Oxobutyrate + CoA ⇌ Propionyl-CoA + Formate  (cytosol)
   Genes: gvg:HMPREF0421_20633

3. PTAALT-RXN, EC 2.3.1.-, 2.3.1.222, 2.3.1.8
   Phosphate + Propionyl-CoA ⇌ Propionyl phosphate + CoA  (cytosol)
   Genes: gva:HMPREF0424_0624

4. ATP:propanoate phosphotransferase, EC 2.7.2.1, 2.7.2.15
   Propionate + ATP ⇌ ADP + Propionyl phosphate  (cytosol)
   Genes: gva:HMPREF0424_0623

Subsystem: Propanoate metabolism